THIAZOLE-SYN-GS1 in an organism or community that the file does not name
Subsystem of GCA_014131695.1 (dienerlab/2026_strain_course), a genome-scale metabolic model of an organism or community that the file does not name. It holds 3 reactions and 4 genes.

reaction | equation | compartment | EC | gene rule | PMID
rxn03909_c0: 1-Deoxy-D-xylulose-5-phosphate pyruvate-lyase (carboxylating) | H+ + Pyruvate + Glyceraldehyde3-phosphate → CO2 + 1-deoxy-D-xylulose5-phosphate | cytosol | 2.2.1.7 | CP036346_1_1316 or CP036346_1_1515 | -
rxn25837_c0: RXN-9787 | L-Cysteine + a [ThiI sulfur-carrier protein]-L-cysteine → L-Alanine + a ThiI persulfide | cytosol | 2.8.1.7 | CP036346_1_1295 or CP036346_1_1437 | -
rxn25838_c0: RXN-9788 | 2 Reducedferredoxin + a ThiI persulfide + Adenylated-ThiS-Proteins → AMP + 2 Oxidizedferredoxin + a [ThiI sulfur-carrier protein]-L-cysteine + C-terminal Gly-NH-CH(2)-C(O)SH residue | cytosol | 2.8.1.7 | CP036346_1_1295 or CP036346_1_1437 | -